Pathway: Metabolic pathways - Sediminicurvatus halobius (part 3 of 7)
KEGG pathway shai01100
Organism: Sediminicurvatus halobius (Prokaryotes > Bacteria > other Gammaproteobacteria > Sediminicurvatus)
Derived from the reference map by orthology, which does not show that the pathway is active here.

[Molybdenum cofactor biosynthesis, GTP => molybdenum cofactor (module M00880, complete in this genome)]
1. GTP <=> (8S)-3',8-Cyclo-7,8-dihydroguanosine 5'-triphosphate. GTP + S-Adenosyl-L-methionine + Reduced acceptor <=> (8S)-3',8-Cyclo-7,8-dihydroguanosine 5'-triphosphate + 5'-Deoxyadenosine + L-Methionine + Acceptor (R09394, EC 4.1.99.22). Catalysed by GTP 3',8-cyclase: moaA (LMH63_00310).
2. (8S)-3',8-Cyclo-7,8-dihydroguanosine 5'-triphosphate <=> Precursor Z. (8S)-3',8-Cyclo-7,8-dihydroguanosine 5'-triphosphate + H2O <=> Precursor Z + Diphosphate (R11372, EC 4.6.1.17). Catalysed by cyclic pyranopterin monophosphate synthase: moaC (LMH63_12250).
3. Precursor Z <=> Molybdopterin. Precursor Z + 2 Thiocarboxy-[sulfur-carrier protein] <=> Molybdopterin + 2 Sulfur-carrier protein (R09395, EC 2.8.1.12). Catalysed by molybdopterin synthase catalytic subunit: LMH63_00305.
4. Molybdopterin <=> Adenylated molybdopterin. ATP + Molybdopterin <=> Diphosphate + Adenylated molybdopterin (R09726, EC 2.7.7.75). Catalysed by molybdopterin adenylyltransferase: moaB (LMH63_01905).
5. Adenylated molybdopterin <=> Molybdoenzyme molybdenum cofactor. Adenylated molybdopterin + Molybdate <=> Molybdoenzyme molybdenum cofactor + AMP + H2O (R09735, EC 2.10.1.1). Catalysed by molybdopterin molybdotransferase: LMH63_00320, LMH63_01985, LMH63_14655, LMH63_14660.

[Adenine ribonucleotide biosynthesis, IMP => ADP,ATP (module M00049, complete in this genome)]
1. IMP <=> N6-(1,2-Dicarboxyethyl)-AMP. GTP + IMP + L-Aspartate <=> GDP + Orthophosphate + N6-(1,2-Dicarboxyethyl)-AMP (R01135, EC 6.3.4.4). Catalysed by adenylosuccinate synthase: LMH63_13545.
2. N6-(1,2-Dicarboxyethyl)-AMP <=> AMP. N6-(1,2-Dicarboxyethyl)-AMP <=> Fumarate + AMP (R01083, EC 4.3.2.2). Catalysed by adenylosuccinate lyase: purB.
3. AMP <=> ADP. ATP + AMP <=> 2 ADP (R00127, EC 2.7.4.3). Catalysed by adenylate kinase: adk (LMH63_13055).
4. ADP <=> ATP. ATP + NDP <=> ADP + Nucleoside triphosphate (R00331, EC 2.7.4.6). Catalysed by nucleoside-diphosphate kinase: ndk.

[Polyamine biosynthesis, arginine => agmatine => putrescine => spermidine (module M00133, complete in this genome)]
1. L-Arginine <=> Agmatine. L-Arginine <=> Agmatine + CO2 (R00566, EC 4.1.1.19). Catalysed by arginine decarboxylase: speA (LMH63_01180).
2. Agmatine <=> Putrescine. Agmatine + H2O <=> Putrescine + Urea (R01157, EC 3.5.3.11). Catalysed by agmatinase: LMH63_12180, speB (LMH63_16660), LMH63_17765.
3. New starting compound: S-Adenosyl-L-methionine <=> S-Adenosylmethioninamine. S-Adenosyl-L-methionine + H+ <=> S-Adenosylmethioninamine + CO2 (R00178, EC 4.1.1.50). Catalysed by S-adenosylmethionine decarboxylase: speD (LMH63_01955).
4. S-Adenosylmethioninamine + Putrescine <=> Spermidine. S-Adenosylmethioninamine + Putrescine <=> 5'-Methylthioadenosine + Spermidine (R01920, EC 2.5.1.16). Catalysed by spermidine synthase: speE (LMH63_01175), LMH63_12185.

[CMP-KDO biosynthesis, ribulose-5P => CMP-KDO (module M00063, complete in this genome)]
1. D-Ribulose 5-phosphate <=> D-Arabinose 5-phosphate. D-Arabinose 5-phosphate <=> D-Ribulose 5-phosphate (R01530, EC 5.3.1.13). Catalysed by arabinose-5-phosphate isomerase: LMH63_04145.
2. D-Arabinose 5-phosphate <=> 3-Deoxy-D-manno-octulosonate 8-phosphate. 3-Deoxy-D-manno-octulosonate 8-phosphate + Orthophosphate <=> Phosphoenolpyruvate + D-Arabinose 5-phosphate + H2O (R03254, EC 2.5.1.55). Catalysed by 2-dehydro-3-deoxyphosphooctonate aldolase (KDO 8-P synthase): kdsA (LMH63_10195).
3. 3-Deoxy-D-manno-octulosonate 8-phosphate <=> 3-Deoxy-D-manno-octulosonate. 3-Deoxy-D-manno-octulosonate 8-phosphate + H2O <=> 3-Deoxy-D-manno-octulosonate + Orthophosphate (R03350, EC 3.1.3.45). Catalysed by 3-deoxy-D-manno-octulosonate 8-phosphate phosphatase (KDO 8-P phosphatase): LMH63_04140.
4. 3-Deoxy-D-manno-octulosonate <=> CMP-3-deoxy-D-manno-octulosonate. CTP + 3-Deoxy-D-manno-octulosonate <=> Diphosphate + CMP-3-deoxy-D-manno-octulosonate (R03351, EC 2.7.7.38). Catalysed by 3-deoxy-manno-octulosonate cytidylyltransferase (CMP-KDO synthetase): kdsB (LMH63_12120).

[C1-unit interconversion, prokaryotes (module M00140, complete in this genome)]
1. Tetrahydrofolate <=> 5,10-Methylenetetrahydrofolate. 5,10-Methylenetetrahydrofolate + Glycine + H2O <=> Tetrahydrofolate + L-Serine (R00945, EC 2.1.2.1). Catalysed by glycine hydroxymethyltransferase: LMH63_14640.
2. 5,10-Methylenetetrahydrofolate <=> 5,10-Methenyltetrahydrofolate. 5,10-Methylenetetrahydrofolate + NADP+ <=> 5,10-Methenyltetrahydrofolate + NADPH (R01220, EC 1.5.1.5). Catalysed by methylenetetrahydrofolate dehydrogenase (NADP+) / methenyltetrahydrofolate cyclohydrolase: folD (LMH63_13475).
3. 5,10-Methenyltetrahydrofolate <=> 10-Formyltetrahydrofolate. 5,10-Methenyltetrahydrofolate + H2O <=> 10-Formyltetrahydrofolate + H+ (R01655, EC 3.5.4.9). Catalysed by methylenetetrahydrofolate dehydrogenase (NADP+) / methenyltetrahydrofolate cyclohydrolase: folD.
4. 10-Formyltetrahydrofolate <=> Tetrahydrofolate. Tetrahydrofolate + Formate + ATP <=> ADP + Orthophosphate + 10-Formyltetrahydrofolate (R00943, EC 6.3.4.3). Catalysed by formate--tetrahydrofolate ligase: LMH63_08575.

[Entner-Doudoroff pathway, glucose-6P => glyceraldehyde-3P + pyruvate (module M00008, complete in this genome)]
1. beta-D-Glucose 6-phosphate <=> D-Glucono-1,5-lactone 6-phosphate. beta-D-Glucose 6-phosphate + NADP+ <=> D-Glucono-1,5-lactone 6-phosphate + NADPH + H+ (R02736, EC 1.1.1.363, 1.1.1.49). Catalysed by glucose-6-phosphate 1-dehydrogenase: zwf (LMH63_05060).
2. D-Glucono-1,5-lactone 6-phosphate <=> 6-Phospho-D-gluconate. D-Glucono-1,5-lactone 6-phosphate + H2O <=> 6-Phospho-D-gluconate (R02035, EC 3.1.1.31). Catalysed by 6-phosphogluconolactonase: pgl (LMH63_05055).
3. 6-Phospho-D-gluconate <=> 2-Dehydro-3-deoxy-6-phospho-D-gluconate. 6-Phospho-D-gluconate <=> 2-Dehydro-3-deoxy-6-phospho-D-gluconate + H2O (R02036, EC 4.2.1.12). Catalysed by phosphogluconate dehydratase: edd (LMH63_05065).
4. 2-Dehydro-3-deoxy-6-phospho-D-gluconate <=> D-Glyceraldehyde 3-phosphate + Pyruvate (R05605, EC 4.1.2.14). Catalysed by 2-dehydro-3-deoxyphosphogluconate aldolase / (4S)-4-hydroxy-2-oxoglutarate aldolase: eda (LMH63_05070).

[Glycine cleavage system (module M00621, complete in this genome)]
1. Glycine + Lipoylprotein <=> [Protein]-S8-aminomethyldihydrolipoyllysine + CO2 (R03425, EC 1.4.4.2). Catalysed by glycine cleavage system P protein (glycine dehydrogenase) subunit 1: gcvPA (LMH63_16305); glycine cleavage system P protein (glycine dehydrogenase) subunit 2: gcvPB (LMH63_16295).
2. [Protein]-S8-aminomethyldihydrolipoyllysine + Tetrahydrofolate <=> Dihydrolipoylprotein + 5,10-Methylenetetrahydrofolate + Ammonia (R04125, EC 2.1.2.10). Catalysed by glycine cleavage system T protein (aminomethyltransferase): gcvT (LMH63_16315).
3. Dihydrolipoylprotein <=> Lipoylprotein. Dihydrolipoylprotein + NAD+ <=> Lipoylprotein + NADH + H+ (R03815, EC 1.8.1.4). Catalysed by dihydrolipoyl dehydrogenase: lpdA, LMH63_05915.
4. From the substrate of step 2: Glycine + Tetrahydrofolate <=> Ammonia + 5,10-Methylenetetrahydrofolate. Glycine + Tetrahydrofolate + NAD+ <=> 5,10-Methylenetetrahydrofolate + Ammonia + CO2 + NADH + H+ (R01221, EC 1.4.1.27). Catalysed by glycine cleavage system P protein (glycine dehydrogenase) subunit 1: gcvPA; glycine cleavage system P protein (glycine dehydrogenase) subunit 2: gcvPB; dihydrolipoyl dehydrogenase: lpdA, LMH63_05915; glycine cleavage system T protein (aminomethyltransferase): gcvT; glycine cleavage system H protein: gcvH (LMH63_16310).

[Leucine biosynthesis, 2-oxoisovalerate => 2-oxoisocaproate (module M00432, complete in this genome)]
1. 3-Methyl-2-oxobutanoic acid + Acetyl-CoA <=> alpha-Isopropylmalate. alpha-Isopropylmalate + CoA <=> Acetyl-CoA + 3-Methyl-2-oxobutanoic acid + H2O (R01213, EC 2.3.3.13). Catalysed by 2-isopropylmalate synthase: leuA (LMH63_09875), LMH63_14175.
2. alpha-Isopropylmalate => (2R,3S)-3-Isopropylmalate. alpha-Isopropylmalate <=> 2-Isopropylmaleate + H2O (R03968, EC 4.2.1.33). Catalysed by 3-isopropylmalate/(R)-2-methylmalate dehydratase large subunit: leuC (LMH63_04875); 3-isopropylmalate/(R)-2-methylmalate dehydratase small subunit: leuD (LMH63_04880). Then: (2R,3S)-3-Isopropylmalate <=> 2-Isopropylmaleate + H2O (R04001, EC 4.2.1.33). Catalysed by 3-isopropylmalate/(R)-2-methylmalate dehydratase large subunit: leuC; 3-isopropylmalate/(R)-2-methylmalate dehydratase small subunit: leuD.
3. (2R,3S)-3-Isopropylmalate <=> 4-Methyl-2-oxopentanoate. (2R,3S)-3-Isopropylmalate + NAD+ <=> (2S)-2-Isopropyl-3-oxosuccinate + NADH + H+ (R04426, EC 1.1.1.85). Catalysed by 3-isopropylmalate dehydrogenase: leuB (LMH63_04885), LMH63_18400. Then: 4-Methyl-2-oxopentanoate + CO2 <=> (2S)-2-Isopropyl-3-oxosuccinate (R01652). Non-enzymatic.

[Fatty acid biosynthesis, initiation (module M00082, complete in this genome)]
1. Acetyl-CoA <=> Malonyl-CoA. ATP + Acetyl-CoA + HCO3- <=> ADP + Orthophosphate + Malonyl-CoA (R00742, EC 6.4.1.2). Catalysed by acetyl-CoA carboxylase, biotin carboxylase subunit: accC (LMH63_00885); acetyl-CoA carboxylase carboxyl transferase subunit alpha: LMH63_10180; acetyl-CoA carboxylase carboxyl transferase subunit beta: accD (LMH63_04920); acetyl-CoA carboxylase biotin carboxyl carrier protein: accB (LMH63_00890).
2. Malonyl-CoA <=> Malonyl-[acyl-carrier protein]. Malonyl-CoA + Acyl-carrier protein <=> CoA + Malonyl-[acyl-carrier protein] (R01626, EC 2.3.1.39). Catalysed by [acyl-carrier-protein] S-malonyltransferase: fabD (LMH63_12070).
3. From the substrate of step 1: Acetyl-CoA <=> Acetyl-[acyl-carrier protein]. Reaction R01624. No gene is listed for this step.
4. Acetyl-[acyl-carrier protein] + Malonyl-[acyl-carrier protein] <=> Acetoacetyl-[acp]. Reaction R04355 (fabB, fabF), as in step 1 of module M00083.
  Alternative to steps 3-4: Acetyl-CoA + Malonyl-[acyl-carrier protein] <=> Acetoacetyl-[acp]. Acetyl-CoA + Malonyl-[acyl-carrier protein] <=> Acetoacetyl-[acp] + CoA + CO2 (R10707, EC 2.3.1.180). Catalysed by 3-oxoacyl-[acyl-carrier-protein] synthase III: LMH63_00270, LMH63_12075.

[dTDP-L-Rha biosynthesis, Glc-1P => dTDP-L-Rha (module M00793, complete in this genome)]
1. D-Glucose 1-phosphate <=> dTDP-glucose. dTTP + D-Glucose 1-phosphate <=> Diphosphate + dTDP-glucose (R02328, EC 2.7.7.24). Catalysed by glucose-1-phosphate thymidylyltransferase: rfbA (LMH63_15045).
2. dTDP-glucose <=> dTDP-4-oxo-6-deoxy-D-glucose. dTDP-glucose <=> dTDP-4-oxo-6-deoxy-D-glucose + H2O (R06513, EC 4.2.1.46). Catalysed by dTDP-glucose 4,6-dehydratase: rfbB (LMH63_15030).
3. dTDP-4-oxo-6-deoxy-D-glucose <=> dTDP-4-dehydro-beta-L-rhamnose (R06514, EC 5.1.3.13). Catalysed by dTDP-4-dehydrorhamnose 3,5-epimerase: rfbC (LMH63_15035).
4. dTDP-4-dehydro-beta-L-rhamnose <=> dTDP-L-rhamnose. dTDP-L-rhamnose + NADP+ <=> dTDP-4-dehydro-beta-L-rhamnose + NADPH + H+ (R02777, EC 1.1.1.133). Catalysed by dTDP-4-dehydrorhamnose reductase: rfbD (LMH63_15040).

[Lipoic acid biosynthesis, plants and bacteria, octanoyl-ACP => dihydrolipoyl-E2/H (module M00881, complete in this genome)]
1. Octanoyl-[acp] <=> [Lipoyl-carrier protein E2]-N6-octanoyl-L-lysine. Octanoyl-[acp] + Lipoyl-carrier protein E2 <=> [Lipoyl-carrier protein E2]-N6-octanoyl-L-lysine + Acyl-carrier protein (R12427, EC 2.3.1.181). Catalysed by lipoyl(octanoyl) transferase: lipB (LMH63_03910).
2. [Lipoyl-carrier protein E2]-N6-octanoyl-L-lysine <=> Enzyme N6-(dihydrolipoyl)lysine. [Lipoyl-carrier protein E2]-N6-octanoyl-L-lysine + [Fe-S] cluster scaffold protein carrying a [4Fe-4S]2+ cluster + 2 S-Adenosyl-L-methionine + 2 Reduced [2Fe-2S] ferredoxin + 8 H+ <=> Enzyme N6-(dihydrolipoyl)lysine + [Fe-S] cluster scaffold protein + 2 Hydrogen sulfide + 4 Fe2+ + 2 L-Methionine + 2 5'-Deoxyadenosine + 2 Oxidized [2Fe-2S] ferredoxin (R12423, EC 2.8.1.8). Catalysed by lipoyl synthase: lipA (LMH63_01600).
3. From the substrate of step 1: Octanoyl-[acp] <=> [Glycine cleavage system H]-N6-octanoyl-L-lysine. Octanoyl-[acp] + Glycine cleavage system H <=> [Glycine cleavage system H]-N6-octanoyl-L-lysine + Acyl-carrier protein (R12428, EC 2.3.1.181). Catalysed by lipoyl(octanoyl) transferase: lipB.
4. [Glycine cleavage system H]-N6-octanoyl-L-lysine <=> Dihydrolipoylprotein. [Glycine cleavage system H]-N6-octanoyl-L-lysine + [Fe-S] cluster scaffold protein carrying a [4Fe-4S]2+ cluster + 2 S-Adenosyl-L-methionine + 2 Reduced [2Fe-2S] ferredoxin + 8 H+ <=> Dihydrolipoylprotein + [Fe-S] cluster scaffold protein + 2 Hydrogen sulfide + 4 Fe2+ + 2 L-Methionine + 2 5'-Deoxyadenosine + 2 Oxidized [2Fe-2S] ferredoxin (R12424, EC 2.8.1.8). Catalysed by lipoyl synthase: lipA.

[UDP-MurNAc biosynthesis, anhMurNAc => UDP-MurNAc (module M00996, complete in this genome)]
1. 1,6-Anhydro-N-acetyl-beta-muramate <=> N-Acetylmuramic acid 6-phosphate. ATP + 1,6-Anhydro-N-acetyl-beta-muramate + H2O <=> ADP + N-Acetylmuramic acid 6-phosphate (R12755, EC 2.7.1.170). Catalysed by anhydro-N-acetylmuramic acid kinase: LMH63_15920.
2. N-Acetylmuramic acid 6-phosphate <=> N-Acetylmuramate. N-Acetylmuramic acid 6-phosphate + H2O <=> N-Acetylmuramate + Orthophosphate (R11785, EC 3.1.3.105). Catalysed by N-acetyl-D-muramate 6-phosphate phosphatase: LMH63_08375.
3. N-Acetylmuramate <=> N-Acetylmuramic acid alpha-1-phosphate. N-Acetylmuramate + ATP <=> N-Acetylmuramic acid alpha-1-phosphate + ADP (R11024, EC 2.7.1.221). Catalysed by N-acetylmuramate 1-kinase: LMH63_03890.
4. N-Acetylmuramic acid alpha-1-phosphate <=> UDP-N-acetylmuramate. N-Acetylmuramic acid alpha-1-phosphate + UTP <=> UDP-N-acetylmuramate + Diphosphate (R11025, EC 2.7.7.99). Catalysed by N-acetyl-alpha-D-muramate 1-phosphate uridylyltransferase: LMH63_03895.

[Serine biosynthesis, glycerate-3P => serine (module M00020, complete in this genome)]
1. 3-Phospho-D-glycerate <=> 3-Phosphonooxypyruvate. 3-Phospho-D-glycerate + NAD+ <=> 3-Phosphonooxypyruvate + NADH + H+ (R01513, EC 1.1.1.95). Catalysed by D-3-phosphoglycerate dehydrogenase / 2-oxoglutarate reductase: LMH63_08410.
2. 3-Phosphonooxypyruvate <=> O-Phospho-L-serine. O-Phospho-L-serine + 2-Oxoglutarate <=> 3-Phosphonooxypyruvate + L-Glutamate (R04173, EC 2.6.1.52). Catalysed by phosphoserine aminotransferase: serC (LMH63_08405).
3. O-Phospho-L-serine <=> L-Serine. O-Phospho-L-serine + H2O <=> L-Serine + Orthophosphate (R00582, EC 3.1.3.3). Catalysed by phosphoserine phosphatase: serB (LMH63_05355); phosphoserine / homoserine phosphotransferase: thrH.

[Proline biosynthesis, glutamate => proline (module M00015, complete in this genome)]
1. L-Glutamate <=> L-Glutamyl 5-phosphate. ATP + L-Glutamate <=> ADP + L-Glutamyl 5-phosphate (R00239, EC 2.7.2.11). Catalysed by glutamate 5-kinase: proB (LMH63_04430).
2. L-Glutamyl 5-phosphate <=> L-Glutamate 5-semialdehyde. L-Glutamate 5-semialdehyde + Orthophosphate + NADP+ <=> L-Glutamyl 5-phosphate + NADPH + H+ (R03313, EC 1.2.1.41). Catalysed by glutamate-5-semialdehyde dehydrogenase: LMH63_03800.
3. L-Glutamate 5-semialdehyde <=> (S)-1-Pyrroline-5-carboxylate. L-Glutamate 5-semialdehyde <=> (S)-1-Pyrroline-5-carboxylate + H2O (R03314). Non-enzymatic.
4. (S)-1-Pyrroline-5-carboxylate <=> L-Proline. L-Proline + NADP+ <=> (S)-1-Pyrroline-5-carboxylate + NADPH + H+ (R01251, EC 1.5.1.2). Catalysed by pyrroline-5-carboxylate reductase: proC (LMH63_01710).

[UDP-Glc biosynthesis, Glc => UDP-Glc (module M00549, complete in this genome)]
1. alpha-D-Glucose <=> alpha-D-Glucose 6-phosphate. Reaction R01786 (glk), as in step 1 of module M00001.
2. alpha-D-Glucose 6-phosphate <=> D-Glucose 1-phosphate. D-Glucose 1-phosphate <=> alpha-D-Glucose 6-phosphate (R00959, EC 5.4.2.2). Catalysed by phosphomannomutase / phosphoglucomutase: LMH63_16725.
3. D-Glucose 1-phosphate <=> UDP-glucose. UTP + D-Glucose 1-phosphate <=> Diphosphate + UDP-glucose (R00289, EC 2.7.7.9). Catalysed by UTP--glucose-1-phosphate uridylyltransferase: galU (LMH63_08470).

[Betaine biosynthesis, choline => betaine (module M00555, complete in this genome)]
1. Choline <=> Betaine aldehyde. Choline + Acceptor <=> Betaine aldehyde + Reduced acceptor (R01025, EC 1.1.99.1). Catalysed by choline dehydrogenase: betA (LMH63_02645).
2. Betaine aldehyde <=> Betaine. Betaine aldehyde + NAD+ + H2O <=> Betaine + NADH + 2 H+ (R02565, EC 1.2.1.8). Catalysed by betaine-aldehyde dehydrogenase: betB (LMH63_02650). Alternatively: Betaine aldehyde + NADP+ + H2O <=> Betaine + NADPH + 2 H+ (R02566, EC 1.2.1.8). Catalysed by betaine-aldehyde dehydrogenase: betB.

[Phosphatidylethanolamine (PE) biosynthesis, PA => PS => PE (module M00093, complete in this genome)]
1. Phosphatidate <=> CDP-diacylglycerol. CTP + Phosphatidate <=> Diphosphate + CDP-diacylglycerol (R01799, EC 2.7.7.41). Catalysed by phosphatidate cytidylyltransferase: LMH63_10110.
2. CDP-diacylglycerol <=> Phosphatidylserine. CDP-diacylglycerol + L-Serine <=> CMP + Phosphatidylserine (R01800, EC 2.7.8.8). Catalysed by CDP-diacylglycerol---serine O-phosphatidyltransferase: pssA (LMH63_14180).
3. Phosphatidylserine <=> Phosphatidylethanolamine. Phosphatidylserine <=> Phosphatidylethanolamine + CO2 (R02055, EC 4.1.1.65). Catalysed by phosphatidylserine decarboxylase: asd (LMH63_04850).

[Arginine biosynthesis, ornithine => arginine (module M00844, complete in this genome)]
1. Carbamoyl phosphate + L-Ornithine <=> L-Citrulline. Carbamoyl phosphate + L-Ornithine <=> Orthophosphate + L-Citrulline (R01398, EC 2.1.3.3). Catalysed by ornithine carbamoyltransferase: argF (LMH63_04700).
2. L-Citrulline + L-Aspartate <=> N-(L-Arginino)succinate. ATP + L-Citrulline + L-Aspartate <=> AMP + Diphosphate + N-(L-Arginino)succinate (R01954, EC 6.3.4.5). Catalysed by argininosuccinate synthase: LMH63_14480.
3. N-(L-Arginino)succinate <=> L-Arginine + Fumarate. N-(L-Arginino)succinate <=> Fumarate + L-Arginine (R01086, EC 4.3.2.1). Catalysed by argininosuccinate lyase: argH (LMH63_00130), argH (LMH63_10760).

[GDP-Man biosynthesis, Fru-6P => GDP-Man (module M01000, complete in this genome)]
1. D-Fructose 6-phosphate <=> D-Mannose 6-phosphate. D-Mannose 6-phosphate <=> D-Fructose 6-phosphate (R00772, EC 5.3.1.8). Catalysed by mannose-1-phosphate guanylyltransferase / mannose-6-phosphate isomerase: LMH63_03750.
2. D-Mannose 6-phosphate <=> D-Mannose 1-phosphate (R01818, EC 5.4.2.8). Catalysed by phosphomannomutase / phosphoglucomutase: LMH63_16725.
3. D-Mannose 1-phosphate <=> GDP-mannose. GTP + D-Mannose 1-phosphate <=> Diphosphate + GDP-mannose (R00885, EC 2.7.7.13). Catalysed by mannose-1-phosphate guanylyltransferase / mannose-6-phosphate isomerase: LMH63_03750.

[Cysteine biosynthesis, serine => cysteine (module M00021, complete in this genome)]
1. L-Serine <=> O-Acetyl-L-serine. L-Serine + Acetyl-CoA <=> O-Acetyl-L-serine + CoA (R00586, EC 2.3.1.30). Catalysed by serine O-acetyltransferase: cysE (LMH63_13115).
2. O-Acetyl-L-serine + Hydrogen sulfide <=> L-Cysteine. O-Acetyl-L-serine + Hydrogen sulfide <=> L-Cysteine + Acetate (R00897, EC 2.5.1.47). Catalysed by cysteine synthase: LMH63_06530.

[Glutathione biosynthesis, glutamate => glutathione (module M00118, complete in this genome)]
1. L-Glutamate <=> gamma-L-Glutamyl-L-cysteine. ATP + L-Glutamate + L-Cysteine <=> ADP + Orthophosphate + gamma-L-Glutamyl-L-cysteine (R00894, EC 6.3.2.2). Catalysed by glutamate---cysteine ligase: gshA (LMH63_05165).
2. gamma-L-Glutamyl-L-cysteine <=> Glutathione. ATP + gamma-L-Glutamyl-L-cysteine + Glycine <=> ADP + Orthophosphate + Glutathione (R00497, EC 6.3.2.3). Catalysed by glutathione synthase: gshB (LMH63_01765).

[Phosphate acetyltransferase-acetate kinase pathway, acetyl-CoA => acetate (module M00579, complete in this genome)]
1. Acetyl-CoA <=> Acetyl phosphate. Acetyl-CoA + Orthophosphate <=> CoA + Acetyl phosphate (R00230, EC 2.3.1.8). Catalysed by phosphate acetyltransferase: LMH63_05610, pta (LMH63_05695).
2. Acetyl phosphate <=> Acetate. ATP + Acetate <=> ADP + Acetyl phosphate (R00315, EC 2.7.2.1). Catalysed by acetate kinase: LMH63_05950.

[Proline degradation, proline => glutamate (module M00970, complete in this genome)]
1. L-Proline <=> (S)-1-Pyrroline-5-carboxylate. L-Proline + Quinone <=> (S)-1-Pyrroline-5-carboxylate + Hydroquinone (R01253, EC 1.5.5.2). Catalysed by RHH-type transcriptional regulator, proline utilization regulon repressor / proline dehydrogenase / delta 1-pyrroline-5-carboxylate dehydrogenase: putA (LMH63_09765).
2. (S)-1-Pyrroline-5-carboxylate <=> L-Glutamate 5-semialdehyde. L-Glutamate 5-semialdehyde <=> (S)-1-Pyrroline-5-carboxylate + H2O (R03314). Non-enzymatic.
3. L-Glutamate 5-semialdehyde <=> L-Glutamate. L-Glutamate 5-semialdehyde + NADP+ + H2O <=> L-Glutamate + NADPH + H+ (R13148, EC 1.2.1.88). Catalysed by RHH-type transcriptional regulator, proline utilization regulon repressor / proline dehydrogenase / delta 1-pyrroline-5-carboxylate dehydrogenase: putA.

[GDP-L-Fuc biosynthesis, GDP-Man => GDP-L-Fuc (module M01016, complete in this genome)]
1. GDP-mannose <=> GDP-4-dehydro-6-deoxy-D-mannose. GDP-mannose <=> GDP-4-dehydro-6-deoxy-D-mannose + H2O (R00888, EC 4.2.1.47). Catalysed by GDPmannose 4,6-dehydratase: gmd (LMH63_16200).
2. GDP-4-dehydro-6-deoxy-D-mannose <=> GDP-L-fucose. GDP-L-fucose + NADP+ <=> GDP-4-dehydro-6-deoxy-D-mannose + NADPH + H+ (R05692, EC 1.1.1.271). Catalysed by GDP-L-fucose synthase: LMH63_16195.

[UDP-GlcA/GalA biosynthesis, UDP-Glc => UDP-GlcA => UDP-GalA (module M00999, complete in this genome)]
1. UDP-glucose <=> UDP-glucuronate. UDP-glucose + H2O + 2 NAD+ <=> UDP-glucuronate + 2 NADH + 2 H+ (R00286, EC 1.1.1.22). Catalysed by UDPglucose 6-dehydrogenase: LMH63_03745.
2. UDP-glucuronate <=> UDP-D-galacturonate (R01385, EC 5.1.3.6). Catalysed by UDP-glucuronate 4-epimerase: LMH63_16255.

[Reductive pentose phosphate cycle (Calvin cycle) (module M00165, partly present)]
1. CO2 + D-Ribulose 1,5-bisphosphate <=> 3-Phospho-D-glycerate. Reaction R00024. No gene is listed for this step.
2. 3-Phospho-D-glycerate <=> 3-Phospho-D-glyceroyl phosphate. Reaction R01512 (LMH63_01835), as in step 7 of module M00001.
3. 3-Phospho-D-glyceroyl phosphate <=> D-Glyceraldehyde 3-phosphate. Reaction R01061 (gap), as in step 6 of module M00001.
4. D-Glyceraldehyde 3-phosphate <=> Glycerone phosphate. Reaction R01015 (tpiA), as in step 5 of module M00001.
5. D-Glyceraldehyde 3-phosphate + Glycerone phosphate <=> D-Fructose 1,6-bisphosphate. Reaction R01068 (LMH63_11335), as in step 4 of module M00001.
6. D-Fructose 1,6-bisphosphate <=> D-Fructose 6-phosphate. Reaction R00762. No gene is listed for this step.
7. D-Fructose 6-phosphate + D-Glyceraldehyde 3-phosphate <=> D-Erythrose 4-phosphate + D-Xylulose 5-phosphate. Reaction R01067 (tkt, LMH63_18205, LMH63_18210), as in step 1 of module M00007.
8. D-Erythrose 4-phosphate + Glycerone phosphate <=> Sedoheptulose 1,7-bisphosphate. Sedoheptulose 1,7-bisphosphate <=> Glycerone phosphate + D-Erythrose 4-phosphate (R01829, EC 4.1.2.13). Catalysed by fructose-bisphosphate aldolase, class I: LMH63_11335.
9. From the product of step 7: D-Erythrose 4-phosphate + D-Fructose 6-phosphate <=> Sedoheptulose 7-phosphate + D-Glyceraldehyde 3-phosphate. Reaction R08575 (fsa), as in step 2 of module M00007.
10. From the product of step 8: Sedoheptulose 1,7-bisphosphate <=> Sedoheptulose 7-phosphate. Reaction R01845. No gene is listed for this step.
11. Sedoheptulose 7-phosphate + D-Glyceraldehyde 3-phosphate <=> D-Ribose 5-phosphate + D-Xylulose 5-phosphate. Reaction R01641 (tkt, LMH63_18205, LMH63_18210), as in step 3 of module M00007.
12. D-Ribose 5-phosphate <=> D-Ribulose 5-phosphate. Reaction R01056 (rpiA), as in step 5 of module M00007.
13. From the product of step 11: D-Xylulose 5-phosphate <=> D-Ribulose 5-phosphate. Reaction R01529 (rpe), as in step 4 of module M00007.
14. D-Ribulose 5-phosphate <=> D-Ribulose 1,5-bisphosphate. ATP + D-Ribulose 5-phosphate <=> ADP + D-Ribulose 1,5-bisphosphate (R01523, EC 2.7.1.19). Catalysed by phosphoribulokinase: LMH63_09810.

[Pentose phosphate pathway (Pentose phosphate cycle) (module M00004, partly present)]
1. beta-D-Glucose 6-phosphate <=> D-Glucono-1,5-lactone 6-phosphate. Reaction R02736 (zwf), as in step 1 of module M00008. Alternatively: beta-D-Glucose 6-phosphate + NAD+ <=> D-Glucono-1,5-lactone 6-phosphate + NADH + H+ (R10907, EC 1.1.1.363). Catalysed by glucose-6-phosphate 1-dehydrogenase: zwf.
2. D-Glucono-1,5-lactone 6-phosphate <=> 6-Phospho-D-gluconate. Reaction R02035 (pgl), as in step 2 of module M00008.
3. 6-Phospho-D-gluconate <=> D-Ribulose 5-phosphate. Reaction R01528 or R10221. No gene is listed for this step.
4. D-Ribulose 5-phosphate <=> D-Xylulose 5-phosphate. Reaction R01529 (rpe), as in step 4 of module M00007.
5. From the product of step 3: D-Ribulose 5-phosphate <=> D-Ribose 5-phosphate. Reaction R01056 (rpiA), as in step 5 of module M00007.
6. D-Ribose 5-phosphate + D-Xylulose 5-phosphate <=> Sedoheptulose 7-phosphate + D-Glyceraldehyde 3-phosphate. Reaction R01641 (tkt, LMH63_18205, LMH63_18210), as in step 3 of module M00007.
7. Sedoheptulose 7-phosphate + D-Glyceraldehyde 3-phosphate <=> D-Erythrose 4-phosphate + D-Fructose 6-phosphate. Reaction R08575 (fsa), as in step 2 of module M00007.
8. D-Erythrose 4-phosphate + D-Xylulose 5-phosphate <=> D-Fructose 6-phosphate + D-Glyceraldehyde 3-phosphate. Reaction R01067 (tkt, LMH63_18205, LMH63_18210), as in step 1 of module M00007.
9. D-Fructose 6-phosphate <=> alpha-D-Glucose 6-phosphate. Reaction R13199 (pgi), as in step 2 of module M00001.
10. alpha-D-Glucose 6-phosphate <=> beta-D-Glucose 6-phosphate (R02739, EC 5.3.1.9). Catalysed by glucose-6-phosphate isomerase: pgi.

[KDO2-lipid A biosynthesis, Raetz pathway, LpxL-LpxM type (module M00060, partly present)]
1. UDP-N-acetyl-alpha-D-glucosamine <=> UDP-3-O-(3-hydroxytetradecanoyl)-N-acetylglucosamine. (3R)-3-Hydroxytetradecanoyl-[acyl-carrier protein] + UDP-N-acetyl-alpha-D-glucosamine <=> Acyl-carrier protein + UDP-3-O-(3-hydroxytetradecanoyl)-N-acetylglucosamine (R04567, EC 2.3.1.129). Catalysed by UDP-N-acetylglucosamine acyltransferase: lpxA (LMH63_10145), lpxA (LMH63_10170).
2. UDP-3-O-(3-hydroxytetradecanoyl)-N-acetylglucosamine <=> UDP-3-O-(3-hydroxytetradecanoyl)-D-glucosamine. UDP-3-O-(3-hydroxytetradecanoyl)-N-acetylglucosamine + H2O <=> UDP-3-O-(3-hydroxytetradecanoyl)-D-glucosamine + Acetate (R04587, EC 3.5.1.108). Catalysed by UDP-3-O-[3-hydroxymyristoyl] N-acetylglucosamine deacetylase: lpxC (LMH63_04340).
3. UDP-3-O-(3-hydroxytetradecanoyl)-D-glucosamine <=> UDP-2,3-bis(3-hydroxytetradecanoyl)glucosamine. UDP-3-O-(3-hydroxytetradecanoyl)-D-glucosamine + (3R)-3-Hydroxytetradecanoyl-[acyl-carrier protein] <=> UDP-2,3-bis(3-hydroxytetradecanoyl)glucosamine + Acyl-carrier protein (R04550, EC 2.3.1.191). Catalysed by UDP-3-O-[3-hydroxymyristoyl] glucosamine N-acyltransferase: lpxD (LMH63_10135).
4. UDP-2,3-bis(3-hydroxytetradecanoyl)glucosamine <=> Lipid X. UDP-2,3-bis(3-hydroxytetradecanoyl)glucosamine + H2O <=> UMP + Lipid X (R04549, EC 3.6.1.54). Catalysed by UDP-2,3-diacylglucosamine hydrolase: LMH63_05305.
5. UDP-2,3-bis(3-hydroxytetradecanoyl)glucosamine + Lipid X <=> Lipid A disaccharide. UDP-2,3-bis(3-hydroxytetradecanoyl)glucosamine + Lipid X <=> UDP + Lipid A disaccharide (R04606, EC 2.4.1.182). Catalysed by lipid-A-disaccharide synthase: lpxB (LMH63_10150).
6. Lipid A disaccharide <=> 2,3,2'3'-Tetrakis(3-hydroxytetradecanoyl)-D-glucosaminyl-1,6-beta-D-glucosamine 1,4'-bisphosphate. ATP + Lipid A disaccharide <=> ADP + 2,3,2'3'-Tetrakis(3-hydroxytetradecanoyl)-D-glucosaminyl-1,6-beta-D-glucosamine 1,4'-bisphosphate (R04657, EC 2.7.1.130). Catalysed by tetraacyldisaccharide 4'-kinase: lpxK (LMH63_12125).
7. 2,3,2'3'-Tetrakis(3-hydroxytetradecanoyl)-D-glucosaminyl-1,6-beta-D-glucosamine 1,4'-bisphosphate <=> 3-Deoxy-D-manno-octulosonyl-lipid IV(A). 2,3,2'3'-Tetrakis(3-hydroxytetradecanoyl)-D-glucosaminyl-1,6-beta-D-glucosamine 1,4'-bisphosphate + CMP-3-deoxy-D-manno-octulosonate <=> 3-Deoxy-D-manno-octulosonyl-lipid IV(A) + CMP (R04658, EC 2.4.99.12). Catalysed by 3-deoxy-D-manno-octulosonic-acid transferase: waaA (LMH63_01000).
8. 3-Deoxy-D-manno-octulosonyl-lipid IV(A) <=> KDO2-lipid IVA. 3-Deoxy-D-manno-octulosonyl-lipid IV(A) + CMP-3-deoxy-D-manno-octulosonate <=> KDO2-lipid IVA + CMP (R05074, EC 2.4.99.13). Catalysed by 3-deoxy-D-manno-octulosonic-acid transferase: waaA.
9. KDO2-lipid IVA <=> Lauroyl-KDO2-lipid IV(A). Dodecanoyl-[acyl-carrier protein] + KDO2-lipid IVA <=> Lauroyl-KDO2-lipid IV(A) + Acyl-carrier protein (R05146, EC 2.3.1.241). Catalysed by Kdo2-lipid IVA lauroyltransferase/acyltransferase: LMH63_00940, lpxL (LMH63_00995).
10. Lauroyl-KDO2-lipid IV(A) <=> KDO2-lipid A. Reaction R05075. No gene is listed for this step.

[Reductive citrate cycle (Arnon-Buchanan cycle) (module M00173, partly present)]
1. Acetyl-CoA <=> Pyruvate. Reaction R01196 or R10866. No gene is listed for this step.
2. Pyruvate <=> Phosphoenolpyruvate. ATP + Pyruvate + H2O <=> AMP + Phosphoenolpyruvate + Orthophosphate (R00199, EC 2.7.9.2). Catalysed by pyruvate, water dikinase: ppsA (LMH63_07090).
3. Phosphoenolpyruvate <=> Oxaloacetate. Orthophosphate + Oxaloacetate <=> H2O + Phosphoenolpyruvate + CO2 (R00345, EC 4.1.1.31). Catalysed by phosphoenolpyruvate carboxylase: ppc (LMH63_16760).
4. Oxaloacetate <=> (S)-Malate. Reaction R00342 (LMH63_14705), as in step 10 of module M00009.
5. (S)-Malate <=> Fumarate. Reaction R01082 (LMH63_11230), as in step 9 of module M00009.
6. Fumarate <=> Succinate. Reaction R02164 (sdhA, LMH63_09670, LMH63_11715, sdhC, sdhD, LMH63_10740, LMH63_10755, LMH63_10750), as in step 8 of module M00009.
7. Succinate <=> Succinyl-CoA. Reaction R00405 (sucD, LMH63_05600, sucC, LMH63_05595), as in step 7 of module M00009.
8. Succinyl-CoA <=> 2-Oxoglutarate. Reaction R01197. No gene is listed for this step.
9. 2-Oxoglutarate <=> Isocitrate. Reaction R00267 (icd), as in step 3 of module M00009.
10. Isocitrate <=> cis-Aconitate. Reaction R01900 (acnA, LMH63_18365, LMH63_18645), as in step 2 of module M00009.
11. cis-Aconitate <=> Citrate. Reaction R01325 (acnA, LMH63_18365, LMH63_18645), as in step 2 of module M00009.
12. Citrate <=> (3S)-Citryl-CoA. Reaction R01322. No gene is listed for this step.
13. (3S)-Citryl-CoA <=> Oxaloacetate + Acetyl-CoA. Reaction R00354. No gene is listed for this step.

[Pimeloyl-ACP biosynthesis, BioC-BioH pathway, malonyl-ACP => pimeloyl-ACP (module M00572, partly present)]
1. Malonyl-[acyl-carrier protein] <=> Malonyl-[acp] methyl ester. S-Adenosyl-L-methionine + Malonyl-[acyl-carrier protein] <=> S-Adenosyl-L-homocysteine + Malonyl-[acp] methyl ester (R09543, EC 2.1.1.197). Catalysed by malonyl-CoA O-methyltransferase: LMH63_01545, bioC (LMH63_11685).
2. Malonyl-[acp] methyl ester <=> 3-Ketoglutaryl-[acp] methyl ester. Malonyl-[acp] methyl ester + Malonyl-[acyl-carrier protein] <=> 3-Ketoglutaryl-[acp] methyl ester + CO2 + Acyl-carrier protein (R10115, EC 2.3.1.179, 2.3.1.41). Catalysed by 3-oxoacyl-[acyl-carrier-protein] synthase I: fabB; 3-oxoacyl-[acyl-carrier-protein] synthase II: fabF.
3. 3-Ketoglutaryl-[acp] methyl ester <=> 3-Hydroxyglutaryl-[acp] methyl ester. 3-Ketoglutaryl-[acp] methyl ester + NADPH + H+ <=> 3-Hydroxyglutaryl-[acp] methyl ester + NADP+ (R10116, EC 1.1.1.100). Catalysed by 3-oxoacyl-[acyl-carrier protein] reductase: LMH63_02580, fabG, LMH63_18320.
4. 3-Hydroxyglutaryl-[acp] methyl ester <=> Enoylglutaryl-[acp] methyl ester. 3-Hydroxyglutaryl-[acp] methyl ester <=> Enoylglutaryl-[acp] methyl ester + H2O (R10117, EC 4.2.1.59). Catalysed by 3-hydroxyacyl-[acyl-carrier-protein] dehydratase: fabZ.
5. Enoylglutaryl-[acp] methyl ester <=> Glutaryl-[acp] methyl ester. Enoylglutaryl-[acp] methyl ester + NADPH + H+ <=> Glutaryl-[acp] methyl ester + NADP+ (R10118, EC 1.3.1.10). Catalysed by enoyl-[acyl-carrier protein] reductase I: LMH63_13405, fabI.
6. Glutaryl-[acp] methyl ester <=> 3-Ketopimeloyl-[acp] methyl ester. Glutaryl-[acp] methyl ester + Malonyl-[acyl-carrier protein] <=> 3-Ketopimeloyl-[acp] methyl ester + CO2 + Acyl-carrier protein (R10119, EC 2.3.1.179, 2.3.1.41). Catalysed by 3-oxoacyl-[acyl-carrier-protein] synthase I: fabB; 3-oxoacyl-[acyl-carrier-protein] synthase II: fabF.
7. 3-Ketopimeloyl-[acp] methyl ester <=> 3-Hydroxypimeloyl-[acp] methyl ester. 3-Ketopimeloyl-[acp] methyl ester + NADPH + H+ <=> 3-Hydroxypimeloyl-[acp] methyl ester + NADP+ (R10120, EC 1.1.1.100). Catalysed by 3-oxoacyl-[acyl-carrier protein] reductase: LMH63_02580, fabG, LMH63_18320.
8. 3-Hydroxypimeloyl-[acp] methyl ester <=> Enoylpimeloyl-[acp] methyl ester. 3-Hydroxypimeloyl-[acp] methyl ester <=> Enoylpimeloyl-[acp] methyl ester + H2O (R10121, EC 4.2.1.59). Catalysed by 3-hydroxyacyl-[acyl-carrier-protein] dehydratase: fabZ.
9. Enoylpimeloyl-[acp] methyl ester <=> Pimeloyl-[acyl-carrier protein] methyl ester. Enoylpimeloyl-[acp] methyl ester + NADPH + H+ <=> Pimeloyl-[acyl-carrier protein] methyl ester + NADP+ (R10122, EC 1.3.1.10). Catalysed by enoyl-[acyl-carrier protein] reductase I: LMH63_13405, fabI.
10. Pimeloyl-[acyl-carrier protein] methyl ester <=> Pimeloyl-[acyl-carrier protein]. Reaction R09725. No gene is listed for this step.

[Deoxyribonucleotide biosynthesis, ADP/GDP/CDP/UDP => dATP/dGTP/dCTP/dUTP (module M00053, partly present)]
1. ADP <=> dADP. dADP + Thioredoxin disulfide + H2O <=> Thioredoxin + ADP (R02017, EC 1.17.4.1). Catalysed by ribonucleoside-diphosphate reductase alpha chain: LMH63_05770.
2. dADP <=> dATP. ATP + dADP <=> ADP + dATP (R01137, EC 2.7.4.6). Catalysed by nucleoside-diphosphate kinase: ndk.
3. New starting compound: GDP <=> dGDP. dGDP + Thioredoxin disulfide + H2O <=> GDP + Thioredoxin (R02019, EC 1.17.4.1). Catalysed by ribonucleoside-diphosphate reductase alpha chain: LMH63_05770.
4. dGDP <=> dGTP. ATP + dGDP <=> ADP + dGTP (R01857, EC 2.7.4.6). Catalysed by nucleoside-diphosphate kinase: ndk.
5. New starting compound: CDP <=> dCDP. dCDP + Thioredoxin disulfide + H2O <=> Thioredoxin + CDP (R02024, EC 1.17.4.1). Catalysed by ribonucleoside-diphosphate reductase alpha chain: LMH63_05770.
6. dCDP <=> dCTP. ATP + dCDP <=> ADP + dCTP (R02326, EC 2.7.4.6). Catalysed by nucleoside-diphosphate kinase: ndk.
7. New starting compound: UDP <=> dUDP. dUDP + Thioredoxin disulfide + H2O <=> Thioredoxin + UDP (R02018, EC 1.17.4.1). Catalysed by ribonucleoside-diphosphate reductase alpha chain: LMH63_05770.
8. dUDP <=> dUTP. ATP + dUDP <=> ADP + dUTP (R02331, EC 2.7.4.6). Catalysed by nucleoside-diphosphate kinase: ndk.

[Ubiquinone biosynthesis, prokaryotes, chorismate (+ polyprenyl-PP) => ubiquinol (module M00117, partly present)]
1. Chorismate <=> 4-Hydroxybenzoate. Reaction R01302 (LMH63_01530), as in step 1 of module M00989.
2. 4-Hydroxybenzoate + all-trans-Polyprenyl diphosphate <=> 4-Hydroxy-3-polyprenylbenzoate. Reaction R05000 (ubiA), as in step 2 of module M00989.
3. 4-Hydroxy-3-polyprenylbenzoate <=> 2-Polyprenylphenol. Reaction R04985 (ubiD, LMH63_02850), as in step 3 of module M00989.
4. 2-Polyprenylphenol <=> 2-Polyprenyl-6-hydroxyphenol. Reaction R08768. No gene is listed for this step.
